Zymomonas_mobilis_subsp._mobilis_ZM4_SEED_model (yw595/SEED): Glutamine, Glutamate, Aspartate and Asparagine Biosynthesis
Organism: Zymomonas mobilis subsp. mobilis ZM4 = ATCC 31821
5 reactions and 8 genes.

- H2O + L-Asparagine → NH3 + L-Aspartate in the cytosol. L-Asparagine amidohydrolase (EC 3.5.1.38), encoded by peg.1578.
- 2-Oxoglutarate + L-Aspartate ⇌ L-Glutamate + Oxaloacetate in the cytosol. L-Aspartate:2-oxoglutarate aminotransferase (EC 2.6.1.1), encoded by (peg.1622) or (peg.1775) or (peg.838).
- NADP + 2 L-Glutamate ⇌ NADPH + 2-Oxoglutarate + L-Glutamine + H+ in the cytosol. L-Glutamate:NADP+ oxidoreductase (transaminating) (EC 1.4.1.13), encoded by peg.22 and peg.23.
- ATP + NH3 + L-Glutamate → ADP + Phosphate + L-Glutamine + H+ in the cytosol. L-Glutamate:ammonia ligase (ADP-forming) (EC 6.3.1.2), encoded by peg.989.
- L-Glutamate ⇌ D-Glutamate in the cytosol. L-Glutamate racemase (EC 5.1.1.3), encoded by peg.390.